Monobactam biosynthesis - Staphylococcus xylosus HKUOPL8
KEGG pathway sxy00261
Organism: Staphylococcus xylosus HKUOPL8 (Prokaryotes > Bacteria > Bacilli > Staphylococcus)
Derived from the reference map by orthology, which does not show that the pathway is active here.
Class: Metabolism > Biosynthesis of other secondary metabolites

Monobactams are beta-lactam antibiotics containing a monocyclic beta-lactam nucleus, which is structurally different from penicillin and cephalosporin core structures with another fused ring. This diagram shows biosynthesis of nocardicin A, a naturally occurring monobactam, via the pentapeptide formed by condensation of L-4-hydroxyphenylglycine (L-pHPG), L-arginine and L-serine. Other naturally occurring monobactams are also shown but the biosynthetic pathway is not yet fully characterized. Sulfazecin and other 3-aminomonobactamic acid derivatives are derived from serine or threonine, and tabtoxinine-beta-lactam is a phytotoxin. Aztreonam, a synthetic monobactam originally isolated as SQ 26,180 from Chromobacterium violaceum, is the first clinically used monobactam.

## Reactions
* L-Aspartate => 4-Phospho-L-aspartate. ATP + L-Aspartate <=> ADP + 4-Phospho-L-aspartate (R00480, EC 2.7.2.4). Catalysed by aspartate kinase: BE24_04310, BE24_03925.
* Sulfate => Adenylyl sulfate. ATP + Sulfate <=> Diphosphate + Adenylyl sulfate (R00529, EC 2.7.7.4). Catalysed by sulfate adenylyltransferase: sat (BE24_12795).
* Pyruvate + L-Aspartate 4-semialdehyde => (2S,4S)-4-Hydroxy-2,3,4,5-tetrahydrodipicolinate. L-Aspartate 4-semialdehyde + Pyruvate <=> (2S,4S)-4-Hydroxy-2,3,4,5-tetrahydrodipicolinate + H2O (R10147, EC 4.3.3.7). Catalysed by 4-hydroxy-tetrahydrodipicolinate synthase: BE24_04320.
* (2S,4S)-4-Hydroxy-2,3,4,5-tetrahydrodipicolinate => 2,3,4,5-Tetrahydrodipicolinate. 2,3,4,5-Tetrahydrodipicolinate + NAD+ + H2O <=> (2S,4S)-4-Hydroxy-2,3,4,5-tetrahydrodipicolinate + NADH + H+ (R04198, EC 1.17.1.8). Catalysed by 4-hydroxy-tetrahydrodipicolinate reductase: BE24_04325.
* (2S,4S)-4-Hydroxy-2,3,4,5-tetrahydrodipicolinate => 2,3,4,5-Tetrahydrodipicolinate. 2,3,4,5-Tetrahydrodipicolinate + NADP+ + H2O <=> (2S,4S)-4-Hydroxy-2,3,4,5-tetrahydrodipicolinate + NADPH + H+ (R04199, EC 1.17.1.8). Catalysed by 4-hydroxy-tetrahydrodipicolinate reductase: BE24_04325.

## Other genes on the map
* BE24_04315: aspartate-semialdehyde dehydrogenase [K00133; EC 1.2.1.11]
